Cardiolipin Biosynthesis CL(8:0/14:0/14:0/14:0) (SMP0308856)

Organism: Mus musculus
Category: Metabolite Pathway / Metabolic

Description
Cardiolipin (CL) is an important component of the inner mitochondrial membrane where it constitutes about 20% of the total lipid composition. It is essential for the optimal function of numerous enzymes that are involved in mitochondrial energy metabolism (Wikipedia). Cardiolipin biosynthesis occurs mainly in the mitochondria, but there also exists an alternative synthesis route for CDP-diacylglycerol that takes place in the endoplasmic reticulum. This second route may supplement this pathway. All membrane-localized enzymes are coloured dark green in the image. First, dihydroxyacetone phosphate (or glycerone phosphate) from glycolysis is used by the cytosolic enzyme glycerol-3-phosphate dehydrogenase [NAD(+)] to synthesize sn-glycerol 3-phosphate. Second, the mitochondrial outer membrane enzyme glycerol-3-phosphate acyltransferase esterifies an acyl-group to the sn-1 position of sn-glycerol 3-phosphate to form 1-acyl-sn-glycerol 3-phosphate (lysophosphatidic acid or LPA). Third, the enzyme 1-acyl-sn-glycerol-3-phosphate acyltransferase converts LPA into phosphatidic acid (PA or 1,2-diacyl-sn-glycerol 3-phosphate) by esterifying an acyl-group to the sn-2 position of the glycerol backbone. PA is then transferred to the inner mitochondrial membrane to continue cardiolipin synthesis. Fourth, magnesium-dependent phosphatidate cytidylyltransferase catalyzes the conversion of PA into CDP-diacylglycerol. Fifth, CDP-diacylglycerol--glycerol-3-phosphate 3-phosphatidyltransferase synthesizes phosphatidylglycerophosphate (PGP). Sixth, phosphatidylglycerophosphatase and protein-tyrosine phosphatase dephosphorylates PGP to form phosphatidylglycerol (PG). Last, cardiolipin synthase catalyzes the synthesis of cardiolipin by transferring a phosphatidyl group from a second CDP-diacylglycerol to PG. It requires a divalent metal cation cofactor.

Reactions among these elements
1. Dihydroxyacetone phosphate + NADH => Glycerol 3-phosphate + NAD; catalyst: Glycerol-3-phosphate dehydrogenase [NAD(+)], cytoplasmic (Gpd1)
2. Octanoyl-CoA + Glycerol 3-phosphate => Coenzyme A + LysoPA(8:0/0:0); catalyst: Glycerol-3-phosphate acyltransferase (Gpam)
3. LysoPA(8:0/0:0) + Tetradecanoyl-CoA  => Coenzyme A + PA(8:0/14:0); catalyst: 1-Acyl-sn-glycerol-3-phosphate acyltransferase epsilon

Proteins
Glycerol-3-phosphate dehydrogenase [NAD(+)], cytoplasmic (Gpd1, P13707); Glycerol-3-phosphate dehydrogenase [NAD(+)], cytoplasmic (Gpd1, Q5DTS5); 1-Acyl-sn-glycerol-3-phosphate acyltransferase epsilon (Agpat5, Q9D1E8); 1-acyl-sn-glycerol-3-phosphate acyltransferase epsilon (Agpat5, Q8CGN6); Phosphatidate cytidylyltransferase 2 (Cds2, Q99L43); Phosphatidate cytidylyltransferase 2 (Cds2, Q6NSU1); CDP-diacylglycerol--glycerol-3-phosphate 3-phosphatidyltransferase, mitochondrial (Pgs1, Q8BHF7); CDP-diacylglycerol--glycerol-3-phosphate 3-phosphatidyltransferase, mitochondrial (Pgs1, Q8R4R7); Phosphatidylglycerophosphatase and protein-tyrosine phosphatase 1 (Ptpmt1, Q66GT5); Phosphatidylglycerophosphatase and protein-tyrosine phosphatase 1 (Ptpmt1, Q9D622); Glycerol-3-phosphate acyltransferase; Cardiolipin synthase

Genes in the diagram
Gpam, Crls1

Metabolites
CDP-DG(14:0/14:0); Coenzyme A; Cytidine monophosphate; Cytidine triphosphate; Dihydroxyacetone phosphate; Glycerol 3-phosphate; Hydrogen Ion; LysoPA(8:0/0:0); NAD; NADH; Octanoyl-CoA; PA(8:0/14:0); PG(16:0/16:0); Phosphate; Pyrophosphate; Tetradecanoyl-CoA ; Water

References
PMID 3027100, PMID 3755721, PMID 3015943, PMID 1721057, PMID 16682971, PMID 16141072